Ubiquinone and other terpenoid-quinone biosynthesis in Lactiplantibacillus plantarum
Subsystem of Lactobacillus plantarum strain FlyG2.1.8 (Tjmoutinho/Lactobacillus), a genome-scale metabolic model of Lactiplantibacillus plantarum. It holds 7 reactions and 8 genes.
The model file names no subsystems; reactions are grouped by the subsystem or pathway that their identifiers have in BiGG, VMH, KEGG or MetaCyc, so a group may be only a fragment of its pathway.

1. L-Tyrosine:2-oxoglutarate aminotransferase (rxn00527_c), EC 2.6.1.1, 2.6.1.5, 2.6.1.57
   2-Oxoglutarate + L-Tyrosine ⇌ L-Glutamate + p-hydroxyphenylpyruvate  (cytosol)
   Genes: (1590_._603_._peg_._2111 or 1590_._603_._peg_._296 or 1590_._603_._peg_._2998 or 1590_._603_._peg_._2999 or 1590_._603_._peg_._3128 or 1590_._603_._peg_._3130 or 1590_._603_._peg_._812) or 1590_._603_._peg_._1023

2. all-trans-octaprenyl-diphosphate:4-hydroxybenzoate 3-octaprenyltransferase (rxn03893_c), EC 2.5.1.-, 2.5.1.39
   4-Hydroxybenzoate + Farnesylfarnesylgeraniol → PPi + H+ + 3-Octaprenyl-4-hydroxybenzoate  (cytosol)

3. 3-octaprenyl-4-hydroxybenzoate carboxy-lyase (rxn03393_c), EC 4.1.1.-
   H+ + 3-Octaprenyl-4-hydroxybenzoate → CO2 + 2-Octaprenylphenol  (cytosol)

4. S-adenosyl-L-methionine:3-(all-trans-octaprenyl)benzene-1,2-diol 2-O-methyltransferase (rxn03395_c), EC 2.1.1.222
   S-Adenosyl-L-methionine + 2-Octaprenyl-6-hydroxyphenol → S-Adenosyl-homocysteine + H+ + 2-Octaprenyl-6-methoxyphenol  (cytosol)

5. rxn03397_c, EC 2.1.1.201
   S-Adenosyl-L-methionine + 2-Octaprenyl-6-methoxy-1,4-benzoquinone → S-Adenosyl-homocysteine + H+ + 2-Octaprenyl-3-methyl-6-methoxy-1,4-benzoquinone  (cytosol)

6. 2-Octaprenyl-3-methyl-6-methoxy-1,4-benzoquinone ,NADPH2:oxygen oxidoreductase (rxn04139_c), EC 1.14.13.-
   NADPH + O2 + H+ + 2-Octaprenyl-3-methyl-6-methoxy-1,4-benzoquinone → H2O + NADP + 2-Octaprenyl-3-methyl-5-hydroxy-6-methoxy-1,4-benzoquinone  (cytosol)

7. 3-demethylubiquinone-9 3-o-methyltransferase (rxn11946_c), EC 2.1.1.64
   S-Adenosyl-L-methionine + 2-Octaprenyl-3-methyl-5-hydroxy-6-methoxy-1,4-benzoquinone → S-Adenosyl-homocysteine + H+ + Ubiquinone-8  (cytosol)

Genes: 1590_._603_._peg_._2111, 1590_._603_._peg_._296, 1590_._603_._peg_._2998, 1590_._603_._peg_._2999, 1590_._603_._peg_._3128, 1590_._603_._peg_._3130, 1590_._603_._peg_._812, 1590_._603_._peg_._1023